One subsystem of bin_50_metaspades (gzampieri/coco_paper), a genome-scale metabolic model of an organism or community that the file does not name: 9 reactions.
The model file names no subsystems; reactions are grouped by the subsystem or pathway that their identifiers have in BiGG, VMH, KEGG or MetaCyc, so a group may be only a fragment of its pathway.

1. FASm220
   3 H+ + (S)-Methylmalonyl-CoA + 2 Nicotinamide adenine dinucleotide phosphate - reduced + Arachidic acid -> CO2 + Coenzyme A + H2O + 2 Nicotinamide adenine dinucleotide phosphate + Methyl behenic acid  (cytosol)

2. FASm240
   3 H+ + (S)-Methylmalonyl-CoA + 2 Nicotinamide adenine dinucleotide phosphate - reduced + Methyl behenic acid -> CO2 + Coenzyme A + H2O + 2 Nicotinamide adenine dinucleotide phosphate + Dimethyl lignoceric acid  (cytosol)

3. FASm260
   3 H+ + (S)-Methylmalonyl-CoA + 2 Nicotinamide adenine dinucleotide phosphate - reduced + Dimethyl lignoceric acid -> CO2 + Coenzyme A + H2O + 2 Nicotinamide adenine dinucleotide phosphate + Tri-methyl hexacosanoate  (cytosol)

4. FASm280
   3 H+ + (S)-Methylmalonyl-CoA + 2 Nicotinamide adenine dinucleotide phosphate - reduced + Tri-methyl hexacosanoate -> CO2 + Coenzyme A + H2O + 2 Nicotinamide adenine dinucleotide phosphate + Tetra-methyl octacosanoate  (cytosol)

5. PDIMAS
   2 H+ + 2 Tetra-methyl octacosanoate + Phthiocerol A -> 2 H2O + Phthiocerol dimycocerosate A (Mtb)  (cytosol)

6. PREPTHS
   14 H+ + 2 Malonyl-CoA + 2 (S)-Methylmalonyl-CoA + 10 Nicotinamide adenine dinucleotide phosphate - reduced + Eicosanoyl-ACP (n-C20:0) -> 2 CO2 + 4 Coenzyme A + 5 H2O + 10 Nicotinamide adenine dinucleotide phosphate + Phthiocerol precursor bound ACP  (cytosol)

7. PREPHACPH
   H2O + Phthiocerol precursor bound ACP -> Acyl carrier protein + H+ + Phthiocerol precursor  (cytosol)

8. PHTHDLS
   H+ + Phthiocerol precursor -> CO2 + Phthiodolone  (cytosol)

9. PHTHS
   S-Adenosyl-L-methionine + Nicotinamide adenine dinucleotide phosphate - reduced + Phthiodolone -> S-Adenosyl-L-homocysteine + Nicotinamide adenine dinucleotide phosphate + Phthiocerol A  (cytosol)

Subsystem: Membrane Metabolism